One subsystem of ecModel_batch (SysBioChalmers/EnzymeConstrained_humanModels), a genome-scale metabolic model of Homo sapiens: 403 reactions and 68 genes (part 2 of 2).

209. (No1)
   0.0030259 prot_Q9HCL2 [extracellular] + pmet_HMR_0524 [cytosol] => 1-acylglycerol-3P-8,11,14,17-eico [cytosol] + CoA [cytosol]
   Genes: GPAM

210. (No2)
   0.0030259 prot_Q53EU6 [extracellular] + pmet_HMR_0524 [cytosol] => 1-acylglycerol-3P-8,11,14,17-eico [cytosol] + CoA [cytosol]
   Genes: GPAT3

211. (No3)
   0.0030259 prot_Q86UL3 [extracellular] + pmet_HMR_0524 [cytosol] => 1-acylglycerol-3P-8,11,14,17-eico [cytosol] + CoA [cytosol]
   Genes: GPAT4

212. (No4)
   0.0030259 prot_Q6NUI2 [extracellular] + pmet_HMR_0524 [cytosol] => 1-acylglycerol-3P-8,11,14,17-eico [cytosol] + CoA [cytosol]
   Genes: GPAT2

213. (arm)
   (5Z,8Z,11Z,14Z,17Z)-eicosapentaenoyl-CoA + sn-glycerol-3-phosphate => pmet_HMR_0525  (cytosol)
   Genes: GPAM or GPAT3 or GPAT4 or GPAT2

214. (No1)
   0.0030259 prot_Q9HCL2 [extracellular] + pmet_HMR_0525 [cytosol] => 1-acylglycerol-3P-5,8,11,14,17-eico [cytosol] + CoA [cytosol]
   Genes: GPAM

215. (No2)
   0.0030259 prot_Q53EU6 [extracellular] + pmet_HMR_0525 [cytosol] => 1-acylglycerol-3P-5,8,11,14,17-eico [cytosol] + CoA [cytosol]
   Genes: GPAT3

216. (No3)
   0.0030259 prot_Q86UL3 [extracellular] + pmet_HMR_0525 [cytosol] => 1-acylglycerol-3P-5,8,11,14,17-eico [cytosol] + CoA [cytosol]
   Genes: GPAT4

217. (No4)
   0.0030259 prot_Q6NUI2 [extracellular] + pmet_HMR_0525 [cytosol] => 1-acylglycerol-3P-5,8,11,14,17-eico [cytosol] + CoA [cytosol]
   Genes: GPAT2

218. (arm)
   (7Z,10Z,13Z,16Z,19Z)-docosapentaenoyl-CoA + sn-glycerol-3-phosphate => pmet_HMR_0526  (cytosol)
   Genes: GPAM or GPAT3 or GPAT4 or GPAT2

219. (No1)
   0.0030259 prot_Q9HCL2 [extracellular] + pmet_HMR_0526 [cytosol] => 1-acylglycerol-3P-7,10,13,16,19-docosa [cytosol] + CoA [cytosol]
   Genes: GPAM

220. (No2)
   0.0030259 prot_Q53EU6 [extracellular] + pmet_HMR_0526 [cytosol] => 1-acylglycerol-3P-7,10,13,16,19-docosa [cytosol] + CoA [cytosol]
   Genes: GPAT3

221. (No3)
   0.0030259 prot_Q86UL3 [extracellular] + pmet_HMR_0526 [cytosol] => 1-acylglycerol-3P-7,10,13,16,19-docosa [cytosol] + CoA [cytosol]
   Genes: GPAT4

222. (No4)
   0.0030259 prot_Q6NUI2 [extracellular] + pmet_HMR_0526 [cytosol] => 1-acylglycerol-3P-7,10,13,16,19-docosa [cytosol] + CoA [cytosol]
   Genes: GPAT2

223. (arm)
   (9Z,12Z,15Z,18Z,21Z)-tetracosapentaenoyl-CoA + sn-glycerol-3-phosphate => pmet_HMR_0527  (cytosol)
   Genes: GPAM or GPAT3 or GPAT4 or GPAT2

224. (No1)
   0.0030259 prot_Q9HCL2 [extracellular] + pmet_HMR_0527 [cytosol] => 1-acylglycerol-3P-9,12,15,18,21-tetra [cytosol] + CoA [cytosol]
   Genes: GPAM

225. (No2)
   0.0030259 prot_Q53EU6 [extracellular] + pmet_HMR_0527 [cytosol] => 1-acylglycerol-3P-9,12,15,18,21-tetra [cytosol] + CoA [cytosol]
   Genes: GPAT3

226. (No3)
   0.0030259 prot_Q86UL3 [extracellular] + pmet_HMR_0527 [cytosol] => 1-acylglycerol-3P-9,12,15,18,21-tetra [cytosol] + CoA [cytosol]
   Genes: GPAT4

227. (No4)
   0.0030259 prot_Q6NUI2 [extracellular] + pmet_HMR_0527 [cytosol] => 1-acylglycerol-3P-9,12,15,18,21-tetra [cytosol] + CoA [cytosol]
   Genes: GPAT2

228. (arm)
   (6Z,9Z,12Z,15Z,18Z,21Z)-tetracosahexaenoyl-CoA + sn-glycerol-3-phosphate => pmet_HMR_0528  (cytosol)
   Genes: GPAM or GPAT3 or GPAT4 or GPAT2

229. (No1)
   0.0030259 prot_Q9HCL2 [extracellular] + pmet_HMR_0528 [cytosol] => 1-acylglycerol-3P-6,9,12,15,18,21-tetra [cytosol] + CoA [cytosol]
   Genes: GPAM

230. (No2)
   0.0030259 prot_Q53EU6 [extracellular] + pmet_HMR_0528 [cytosol] => 1-acylglycerol-3P-6,9,12,15,18,21-tetra [cytosol] + CoA [cytosol]
   Genes: GPAT3

231. (No3)
   0.0030259 prot_Q86UL3 [extracellular] + pmet_HMR_0528 [cytosol] => 1-acylglycerol-3P-6,9,12,15,18,21-tetra [cytosol] + CoA [cytosol]
   Genes: GPAT4

232. (No4)
   0.0030259 prot_Q6NUI2 [extracellular] + pmet_HMR_0528 [cytosol] => 1-acylglycerol-3P-6,9,12,15,18,21-tetra [cytosol] + CoA [cytosol]
   Genes: GPAT2

233. (arm)
   (4Z,7Z,10Z,13Z,16Z,19Z)-docosahexaenoyl-CoA + sn-glycerol-3-phosphate => pmet_HMR_0529  (cytosol)
   Genes: GPAM or GPAT3 or GPAT4 or GPAT2

234. (No1)
   0.0030259 prot_Q9HCL2 [extracellular] + pmet_HMR_0529 [cytosol] => 1-acylglycerol-3P-4,7,10,13,16,19-doco [cytosol] + CoA [cytosol]
   Genes: GPAM

235. (No2)
   0.0030259 prot_Q53EU6 [extracellular] + pmet_HMR_0529 [cytosol] => 1-acylglycerol-3P-4,7,10,13,16,19-doco [cytosol] + CoA [cytosol]
   Genes: GPAT3

236. (No3)
   0.0030259 prot_Q86UL3 [extracellular] + pmet_HMR_0529 [cytosol] => 1-acylglycerol-3P-4,7,10,13,16,19-doco [cytosol] + CoA [cytosol]
   Genes: GPAT4

237. (No4)
   0.0030259 prot_Q6NUI2 [extracellular] + pmet_HMR_0529 [cytosol] => 1-acylglycerol-3P-4,7,10,13,16,19-doco [cytosol] + CoA [cytosol]
   Genes: GPAT2

238. (arm)
   (11Z,14Z,17Z)-eicosatrienoyl-CoA + sn-glycerol-3-phosphate => pmet_HMR_0530  (cytosol)
   Genes: GPAM or GPAT3 or GPAT4 or GPAT2

239. (No1)
   0.0030259 prot_Q9HCL2 [extracellular] + pmet_HMR_0530 [cytosol] => 1-acylglycerol-3P-11,14,17-eico [cytosol] + CoA [cytosol]
   Genes: GPAM

240. (No2)
   0.0030259 prot_Q53EU6 [extracellular] + pmet_HMR_0530 [cytosol] => 1-acylglycerol-3P-11,14,17-eico [cytosol] + CoA [cytosol]
   Genes: GPAT3

241. (No3)
   0.0030259 prot_Q86UL3 [extracellular] + pmet_HMR_0530 [cytosol] => 1-acylglycerol-3P-11,14,17-eico [cytosol] + CoA [cytosol]
   Genes: GPAT4

242. (No4)
   0.0030259 prot_Q6NUI2 [extracellular] + pmet_HMR_0530 [cytosol] => 1-acylglycerol-3P-11,14,17-eico [cytosol] + CoA [cytosol]
   Genes: GPAT2

243. (arm)
   13,16,19-docosatrienoyl-CoA + sn-glycerol-3-phosphate => pmet_HMR_0531  (cytosol)
   Genes: GPAM or GPAT3 or GPAT4 or GPAT2

244. (No1)
   0.0030259 prot_Q9HCL2 [extracellular] + pmet_HMR_0531 [cytosol] => 1-acylglycerol-3P-13,16,19-doco [cytosol] + CoA [cytosol]
   Genes: GPAM

245. (No2)
   0.0030259 prot_Q53EU6 [extracellular] + pmet_HMR_0531 [cytosol] => 1-acylglycerol-3P-13,16,19-doco [cytosol] + CoA [cytosol]
   Genes: GPAT3

246. (No3)
   0.0030259 prot_Q86UL3 [extracellular] + pmet_HMR_0531 [cytosol] => 1-acylglycerol-3P-13,16,19-doco [cytosol] + CoA [cytosol]
   Genes: GPAT4

247. (No4)
   0.0030259 prot_Q6NUI2 [extracellular] + pmet_HMR_0531 [cytosol] => 1-acylglycerol-3P-13,16,19-doco [cytosol] + CoA [cytosol]
   Genes: GPAT2

248. (arm)
   10,13,16,19-docosatetraenoyl-CoA + sn-glycerol-3-phosphate => pmet_HMR_0532  (cytosol)
   Genes: GPAM or GPAT3 or GPAT4 or GPAT2

249. (No1)
   0.0030259 prot_Q9HCL2 [extracellular] + pmet_HMR_0532 [cytosol] => 1-acylglycerol-3P-10,13,16,19-doco [cytosol] + CoA [cytosol]
   Genes: GPAM

250. (No2)
   0.0030259 prot_Q53EU6 [extracellular] + pmet_HMR_0532 [cytosol] => 1-acylglycerol-3P-10,13,16,19-doco [cytosol] + CoA [cytosol]
   Genes: GPAT3

251. (No3)
   0.0030259 prot_Q86UL3 [extracellular] + pmet_HMR_0532 [cytosol] => 1-acylglycerol-3P-10,13,16,19-doco [cytosol] + CoA [cytosol]
   Genes: GPAT4

252. (No4)
   0.0030259 prot_Q6NUI2 [extracellular] + pmet_HMR_0532 [cytosol] => 1-acylglycerol-3P-10,13,16,19-doco [cytosol] + CoA [cytosol]
   Genes: GPAT2

253. (arm)
   12,15,18,21-tetracosatetraenoyl-CoA + sn-glycerol-3-phosphate => pmet_HMR_0533  (cytosol)
   Genes: GPAM or GPAT3 or GPAT4 or GPAT2

254. (No1)
   0.0030259 prot_Q9HCL2 [extracellular] + pmet_HMR_0533 [cytosol] => 1-acylglycerol-3P-12,15,18,21-tetra [cytosol] + CoA [cytosol]
   Genes: GPAM

255. (No2)
   0.0030259 prot_Q53EU6 [extracellular] + pmet_HMR_0533 [cytosol] => 1-acylglycerol-3P-12,15,18,21-tetra [cytosol] + CoA [cytosol]
   Genes: GPAT3

256. (No3)
   0.0030259 prot_Q86UL3 [extracellular] + pmet_HMR_0533 [cytosol] => 1-acylglycerol-3P-12,15,18,21-tetra [cytosol] + CoA [cytosol]
   Genes: GPAT4

257. (No4)
   0.0030259 prot_Q6NUI2 [extracellular] + pmet_HMR_0533 [cytosol] => 1-acylglycerol-3P-12,15,18,21-tetra [cytosol] + CoA [cytosol]
   Genes: GPAT2

258. (arm)
   linoleoyl-CoA + sn-glycerol-3-phosphate => pmet_HMR_0534  (cytosol)
   Genes: GPAM or GPAT3 or GPAT4 or GPAT2

259. (No1)
   0.0030259 prot_Q9HCL2 [extracellular] + pmet_HMR_0534 [cytosol] => 1-acylglycerol-3P-lin [cytosol] + CoA [cytosol]
   Genes: GPAM

260. (No2)
   0.0030259 prot_Q53EU6 [extracellular] + pmet_HMR_0534 [cytosol] => 1-acylglycerol-3P-lin [cytosol] + CoA [cytosol]
   Genes: GPAT3

261. (No3)
   0.0030259 prot_Q86UL3 [extracellular] + pmet_HMR_0534 [cytosol] => 1-acylglycerol-3P-lin [cytosol] + CoA [cytosol]
   Genes: GPAT4

262. (No4)
   0.0030259 prot_Q6NUI2 [extracellular] + pmet_HMR_0534 [cytosol] => 1-acylglycerol-3P-lin [cytosol] + CoA [cytosol]
   Genes: GPAT2

263. (arm)
   gamma-linolenoyl-CoA + sn-glycerol-3-phosphate => pmet_HMR_0535  (cytosol)
   Genes: GPAM or GPAT3 or GPAT4 or GPAT2

264. (No1)
   0.0030259 prot_Q9HCL2 [extracellular] + pmet_HMR_0535 [cytosol] => 1-acylglycerol-3P-gamma-lin [cytosol] + CoA [cytosol]
   Genes: GPAM

265. (No2)
   0.0030259 prot_Q53EU6 [extracellular] + pmet_HMR_0535 [cytosol] => 1-acylglycerol-3P-gamma-lin [cytosol] + CoA [cytosol]
   Genes: GPAT3

266. (No3)
   0.0030259 prot_Q86UL3 [extracellular] + pmet_HMR_0535 [cytosol] => 1-acylglycerol-3P-gamma-lin [cytosol] + CoA [cytosol]
   Genes: GPAT4

267. (No4)
   0.0030259 prot_Q6NUI2 [extracellular] + pmet_HMR_0535 [cytosol] => 1-acylglycerol-3P-gamma-lin [cytosol] + CoA [cytosol]
   Genes: GPAT2

268. (arm)
   dihomo-gamma-linolenoyl-CoA + sn-glycerol-3-phosphate => pmet_HMR_0536  (cytosol)
   Genes: GPAM or GPAT3 or GPAT4 or GPAT2

269. (No1)
   0.0030259 prot_Q9HCL2 [extracellular] + pmet_HMR_0536 [cytosol] => 1-acylglycerol-3P-dihomo-gamma [cytosol] + CoA [cytosol]
   Genes: GPAM

270. (No2)
   0.0030259 prot_Q53EU6 [extracellular] + pmet_HMR_0536 [cytosol] => 1-acylglycerol-3P-dihomo-gamma [cytosol] + CoA [cytosol]
   Genes: GPAT3

271. (No3)
   0.0030259 prot_Q86UL3 [extracellular] + pmet_HMR_0536 [cytosol] => 1-acylglycerol-3P-dihomo-gamma [cytosol] + CoA [cytosol]
   Genes: GPAT4

272. (No4)
   0.0030259 prot_Q6NUI2 [extracellular] + pmet_HMR_0536 [cytosol] => 1-acylglycerol-3P-dihomo-gamma [cytosol] + CoA [cytosol]
   Genes: GPAT2

273. (arm)
   arachidonyl-CoA + sn-glycerol-3-phosphate => pmet_HMR_0537  (cytosol)
   Genes: GPAM or GPAT3 or GPAT4 or GPAT2

274. (No1)
   0.0030259 prot_Q9HCL2 [extracellular] + pmet_HMR_0537 [cytosol] => 1-acylglycerol-3P-arach [cytosol] + CoA [cytosol]
   Genes: GPAM

275. (No2)
   0.0030259 prot_Q53EU6 [extracellular] + pmet_HMR_0537 [cytosol] => 1-acylglycerol-3P-arach [cytosol] + CoA [cytosol]
   Genes: GPAT3

276. (No3)
   0.0030259 prot_Q86UL3 [extracellular] + pmet_HMR_0537 [cytosol] => 1-acylglycerol-3P-arach [cytosol] + CoA [cytosol]
   Genes: GPAT4

277. (No4)
   0.0030259 prot_Q6NUI2 [extracellular] + pmet_HMR_0537 [cytosol] => 1-acylglycerol-3P-arach [cytosol] + CoA [cytosol]
   Genes: GPAT2

278. (arm)
   (7Z,10Z,13Z,16Z)-docosatetraenoyl-CoA + sn-glycerol-3-phosphate => pmet_HMR_0538  (cytosol)
   Genes: GPAM or GPAT3 or GPAT4 or GPAT2

279. (No1)
   0.0030259 prot_Q9HCL2 [extracellular] + pmet_HMR_0538 [cytosol] => 1-acylglycerol-3P-7,10,13,16-docosa [cytosol] + CoA [cytosol]
   Genes: GPAM

280. (No2)
   0.0030259 prot_Q53EU6 [extracellular] + pmet_HMR_0538 [cytosol] => 1-acylglycerol-3P-7,10,13,16-docosa [cytosol] + CoA [cytosol]
   Genes: GPAT3

281. (No3)
   0.0030259 prot_Q86UL3 [extracellular] + pmet_HMR_0538 [cytosol] => 1-acylglycerol-3P-7,10,13,16-docosa [cytosol] + CoA [cytosol]
   Genes: GPAT4

282. (No4)
   0.0030259 prot_Q6NUI2 [extracellular] + pmet_HMR_0538 [cytosol] => 1-acylglycerol-3P-7,10,13,16-docosa [cytosol] + CoA [cytosol]
   Genes: GPAT2

283. (arm)
   (9Z,12Z,15Z,18Z)-tetracosatetraenoyl-CoA + sn-glycerol-3-phosphate => pmet_HMR_0539  (cytosol)
   Genes: GPAM or GPAT3 or GPAT4 or GPAT2

284. (No1)
   0.0030259 prot_Q9HCL2 [extracellular] + pmet_HMR_0539 [cytosol] => 1-acylglycerol-3P-9,12,15,18-tetraco [cytosol] + CoA [cytosol]
   Genes: GPAM

285. (No2)
   0.0030259 prot_Q53EU6 [extracellular] + pmet_HMR_0539 [cytosol] => 1-acylglycerol-3P-9,12,15,18-tetraco [cytosol] + CoA [cytosol]
   Genes: GPAT3

286. (No3)
   0.0030259 prot_Q86UL3 [extracellular] + pmet_HMR_0539 [cytosol] => 1-acylglycerol-3P-9,12,15,18-tetraco [cytosol] + CoA [cytosol]
   Genes: GPAT4

287. (No4)
   0.0030259 prot_Q6NUI2 [extracellular] + pmet_HMR_0539 [cytosol] => 1-acylglycerol-3P-9,12,15,18-tetraco [cytosol] + CoA [cytosol]
   Genes: GPAT2

288. (arm)
   (6Z,9Z,12Z,15Z,18Z)-tetracosapentaenoyl-CoA + sn-glycerol-3-phosphate => pmet_HMR_0540  (cytosol)
   Genes: GPAM or GPAT3 or GPAT4 or GPAT2

289. (No1)
   0.0030259 prot_Q9HCL2 [extracellular] + pmet_HMR_0540 [cytosol] => 1-acylglycerol-3P-6,9,12,15,18-tetraco [cytosol] + CoA [cytosol]
   Genes: GPAM

290. (No2)
   0.0030259 prot_Q53EU6 [extracellular] + pmet_HMR_0540 [cytosol] => 1-acylglycerol-3P-6,9,12,15,18-tetraco [cytosol] + CoA [cytosol]
   Genes: GPAT3

291. (No3)
   0.0030259 prot_Q86UL3 [extracellular] + pmet_HMR_0540 [cytosol] => 1-acylglycerol-3P-6,9,12,15,18-tetraco [cytosol] + CoA [cytosol]
   Genes: GPAT4

292. (No4)
   0.0030259 prot_Q6NUI2 [extracellular] + pmet_HMR_0540 [cytosol] => 1-acylglycerol-3P-6,9,12,15,18-tetraco [cytosol] + CoA [cytosol]
   Genes: GPAT2

293. (arm)
   (4Z,7Z,10Z,13Z,16Z)-docosapentaenoyl-CoA + sn-glycerol-3-phosphate => pmet_HMR_0541  (cytosol)
   Genes: GPAM or GPAT3 or GPAT4 or GPAT2

294. (No1)
   0.0030259 prot_Q9HCL2 [extracellular] + pmet_HMR_0541 [cytosol] => 1-acylglycerol-3P-4,7,10,13,16-docosa [cytosol] + CoA [cytosol]
   Genes: GPAM

295. (No2)
   0.0030259 prot_Q53EU6 [extracellular] + pmet_HMR_0541 [cytosol] => 1-acylglycerol-3P-4,7,10,13,16-docosa [cytosol] + CoA [cytosol]
   Genes: GPAT3

296. (No3)
   0.0030259 prot_Q86UL3 [extracellular] + pmet_HMR_0541 [cytosol] => 1-acylglycerol-3P-4,7,10,13,16-docosa [cytosol] + CoA [cytosol]
   Genes: GPAT4

297. (No4)
   0.0030259 prot_Q6NUI2 [extracellular] + pmet_HMR_0541 [cytosol] => 1-acylglycerol-3P-4,7,10,13,16-docosa [cytosol] + CoA [cytosol]
   Genes: GPAT2

298. (arm)
   (11Z,14Z)-eicosadienoyl-CoA + sn-glycerol-3-phosphate => pmet_HMR_0542  (cytosol)
   Genes: GPAM or GPAT3 or GPAT4 or GPAT2

299. (No1)
   0.0030259 prot_Q9HCL2 [extracellular] + pmet_HMR_0542 [cytosol] => 1-acylglycerol-3P-11,14-eicosa [cytosol] + CoA [cytosol]
   Genes: GPAM

300. (No2)
   0.0030259 prot_Q53EU6 [extracellular] + pmet_HMR_0542 [cytosol] => 1-acylglycerol-3P-11,14-eicosa [cytosol] + CoA [cytosol]
   Genes: GPAT3

301. (No3)
   0.0030259 prot_Q86UL3 [extracellular] + pmet_HMR_0542 [cytosol] => 1-acylglycerol-3P-11,14-eicosa [cytosol] + CoA [cytosol]
   Genes: GPAT4

302. (No4)
   0.0030259 prot_Q6NUI2 [extracellular] + pmet_HMR_0542 [cytosol] => 1-acylglycerol-3P-11,14-eicosa [cytosol] + CoA [cytosol]
   Genes: GPAT2

303. (arm)
   (13Z,16Z)-docosadienoyl-CoA + sn-glycerol-3-phosphate => pmet_HMR_0543  (cytosol)
   Genes: GPAM or GPAT3 or GPAT4 or GPAT2

304. (No1)
   0.0030259 prot_Q9HCL2 [extracellular] + pmet_HMR_0543 [cytosol] => 1-acylglycerol-3P-13,16-docosa [cytosol] + CoA [cytosol]
   Genes: GPAM

305. (No2)
   0.0030259 prot_Q53EU6 [extracellular] + pmet_HMR_0543 [cytosol] => 1-acylglycerol-3P-13,16-docosa [cytosol] + CoA [cytosol]
   Genes: GPAT3

306. (No3)
   0.0030259 prot_Q86UL3 [extracellular] + pmet_HMR_0543 [cytosol] => 1-acylglycerol-3P-13,16-docosa [cytosol] + CoA [cytosol]
   Genes: GPAT4

307. (No4)
   0.0030259 prot_Q6NUI2 [extracellular] + pmet_HMR_0543 [cytosol] => 1-acylglycerol-3P-13,16-docosa [cytosol] + CoA [cytosol]
   Genes: GPAT2

308. (arm)
   10,13,16-docosatrienoyl-CoA + sn-glycerol-3-phosphate => pmet_HMR_0544  (cytosol)
   Genes: GPAM or GPAT3 or GPAT4 or GPAT2

309. (No1)
   0.0030259 prot_Q9HCL2 [extracellular] + pmet_HMR_0544 [cytosol] => 1-acylglycerol-3P-10,13,16-docosa [cytosol] + CoA [cytosol]
   Genes: GPAM

310. (No2)
   0.0030259 prot_Q53EU6 [extracellular] + pmet_HMR_0544 [cytosol] => 1-acylglycerol-3P-10,13,16-docosa [cytosol] + CoA [cytosol]
   Genes: GPAT3

311. (No3)
   0.0030259 prot_Q86UL3 [extracellular] + pmet_HMR_0544 [cytosol] => 1-acylglycerol-3P-10,13,16-docosa [cytosol] + CoA [cytosol]
   Genes: GPAT4

312. (No4)
   0.0030259 prot_Q6NUI2 [extracellular] + pmet_HMR_0544 [cytosol] => 1-acylglycerol-3P-10,13,16-docosa [cytosol] + CoA [cytosol]
   Genes: GPAT2

313. (No1)
   1-acylglycerol-LD-TG1 pool [cytosol] + ATP [cytosol] + 7.7809e-07 prot_Q53H12 [extracellular] => 1-acylglycerol-3P-LD-TG1 pool [cytosol] + ADP [cytosol]
   Genes: AGK

314. (arm)
   1-acylglycerol-3P-LD-TG1 pool + acyl-CoA-LD-TG2 pool => pmet_HMR_0588  (cytosol)
   Genes: ABHD5 or AGPAT4 or MBOAT2 or AGPAT5 or AGPAT3 or AGPAT2 or MBOAT1 or LCLAT1 or AGPAT1

315. (No1)
   pmet_HMR_0588 [cytosol] + 1.4172e-07 prot_Q8WTS1 [extracellular] => CoA [cytosol] + phosphatidate-LD-TAG pool [cytosol]
   Genes: ABHD5

316. (arm)
   H2O + phosphatidate-LD-TAG pool => pmet_HMR_0596  (cytosol)
   Genes: PLPP1 or LPIN2 or PLPPR2 or PLPPR4 or PLPPR3 or LPIN3 or LPIN1 or PLPP2 or PLPP5 or PLPP3 or PLPP4

317. (No1)
   7.8468e-07 prot_O14494 [extracellular] + pmet_HMR_0596 [cytosol] => 1,2-diacylglycerol-LD-TAG pool [cytosol] + Pi [cytosol]
   Genes: PLPP1

318. (No2)
   7.8468e-07 prot_Q92539 [extracellular] + pmet_HMR_0596 [cytosol] => 1,2-diacylglycerol-LD-TAG pool [cytosol] + Pi [cytosol]
   Genes: LPIN2

319. (No3)
   7.8468e-07 prot_Q96GM1 [extracellular] + pmet_HMR_0596 [cytosol] => 1,2-diacylglycerol-LD-TAG pool [cytosol] + Pi [cytosol]
   Genes: PLPPR2

320. (No4)
   7.8468e-07 prot_Q7Z2D5 [extracellular] + pmet_HMR_0596 [cytosol] => 1,2-diacylglycerol-LD-TAG pool [cytosol] + Pi [cytosol]
   Genes: PLPPR4

321. (No5)
   7.8468e-07 prot_Q6T4P5 [extracellular] + pmet_HMR_0596 [cytosol] => 1,2-diacylglycerol-LD-TAG pool [cytosol] + Pi [cytosol]
   Genes: PLPPR3

322. (No6)
   7.8468e-07 prot_Q9BQK8 [extracellular] + pmet_HMR_0596 [cytosol] => 1,2-diacylglycerol-LD-TAG pool [cytosol] + Pi [cytosol]
   Genes: LPIN3

323. (No7)
   7.8468e-07 prot_Q14693 [extracellular] + pmet_HMR_0596 [cytosol] => 1,2-diacylglycerol-LD-TAG pool [cytosol] + Pi [cytosol]
   Genes: LPIN1

324. (No8)
   7.8468e-07 prot_O43688 [extracellular] + pmet_HMR_0596 [cytosol] => 1,2-diacylglycerol-LD-TAG pool [cytosol] + Pi [cytosol]
   Genes: PLPP2

325. (No9)
   7.8468e-07 prot_Q8NEB5 [extracellular] + pmet_HMR_0596 [cytosol] => 1,2-diacylglycerol-LD-TAG pool [cytosol] + Pi [cytosol]
   Genes: PLPP5

326. (No10)
   7.8468e-07 prot_O14495 [extracellular] + pmet_HMR_0596 [cytosol] => 1,2-diacylglycerol-LD-TAG pool [cytosol] + Pi [cytosol]
   Genes: PLPP3

327. (No11)
   7.8468e-07 prot_Q5VZY2 [extracellular] + pmet_HMR_0596 [cytosol] => 1,2-diacylglycerol-LD-TAG pool [cytosol] + Pi [cytosol]
   Genes: PLPP4

328. (No2)
   pmet_HMR_0588 [cytosol] + 1.4172e-07 prot_Q9NRZ5 [extracellular] => CoA [cytosol] + phosphatidate-LD-TAG pool [cytosol]
   Genes: AGPAT4

329. (No3)
   1.4172e-07 prot_Q6ZWT7 [extracellular] + pmet_HMR_0588 [cytosol] => CoA [cytosol] + phosphatidate-LD-TAG pool [cytosol]
   Genes: MBOAT2

330. (No4)
   pmet_HMR_0588 [cytosol] + 1.4172e-07 prot_Q9NUQ2 [extracellular] => CoA [cytosol] + phosphatidate-LD-TAG pool [cytosol]
   Genes: AGPAT5

331. (No5)
   pmet_HMR_0588 [cytosol] + 1.4172e-07 prot_Q9NRZ7 [extracellular] => CoA [cytosol] + phosphatidate-LD-TAG pool [cytosol]
   Genes: AGPAT3

332. (No6)
   pmet_HMR_0588 [cytosol] + 1.4172e-07 prot_O15120 [extracellular] => CoA [cytosol] + phosphatidate-LD-TAG pool [cytosol]
   Genes: AGPAT2

333. (No7)
   1.4172e-07 prot_Q6ZNC8 [extracellular] + pmet_HMR_0588 [cytosol] => CoA [cytosol] + phosphatidate-LD-TAG pool [cytosol]
   Genes: MBOAT1

334. (No8)
   1.4172e-07 prot_Q6UWP7 [extracellular] + pmet_HMR_0588 [cytosol] => CoA [cytosol] + phosphatidate-LD-TAG pool [cytosol]
   Genes: LCLAT1

335. (No9)
   pmet_HMR_0588 [cytosol] + 1.4172e-07 prot_Q99943 [extracellular] => CoA [cytosol] + phosphatidate-LD-TAG pool [cytosol]
   Genes: AGPAT1

336. (No1)
   1-acylglycerol-LD-PC pool [cytosol] + ATP [cytosol] + 7.7809e-07 prot_Q53H12 [extracellular] => 1-acylglycerol-3P-LD-PC pool [cytosol] + ADP [cytosol] + H+ [cytosol]
   Genes: AGK

337. (No1)
   1-acylglycerol-LD-PE pool [cytosol] + ATP [cytosol] + 7.7809e-07 prot_Q53H12 [extracellular] => 1-acylglycerol-3P-LD-PE pool [cytosol] + ADP [cytosol] + H+ [cytosol]
   Genes: AGK

338. (No1)
   1-acylglycerol-LD-PS pool [cytosol] + ATP [cytosol] + 7.7809e-07 prot_Q53H12 [extracellular] => 1-acylglycerol-3P-LD-PS pool [cytosol] + ADP [cytosol] + H+ [cytosol]
   Genes: AGK

339. (No1)
   1-acylglycerol-LD-PI pool [cytosol] + ATP [cytosol] + 7.7809e-07 prot_Q53H12 [extracellular] => 1-acylglycerol-3P-LD-PI pool [cytosol] + ADP [cytosol] + H+ [cytosol]
   Genes: AGK

340. (No1)
   1-acylglycerol-LD-SM pool [cytosol] + ATP [cytosol] + 7.7809e-07 prot_Q53H12 [extracellular] => 1-acylglycerol-3P-LD-SM pool [cytosol] + ADP [cytosol] + H+ [cytosol]
   Genes: AGK

341. (No1)
   ethanolamine-phosphate [cytosol] + H2O [cytosol] + 0.001359 prot_Q8TBG4 [extracellular] => acetaldehyde [cytosol] + H+ [cytosol] + NH3 [cytosol] + Pi [cytosol]
   Genes: ETNPPL

342. (arm)
   H2O + PC-LD pool => pmet_HMR_5254  (lysosome)
   Genes: PLA2G10 or PLA2G3 or PLA2G4C or PLA2G4A or PLA2G2D or PLA2G12A or PLA2G5 or PLA2G12B or PLA2G2F or PLA2G4D or PLB1 or PLA2G4F or JMJD7-PLA2G4B or PLA2G1B or PLAAT3 or PLA2G6 or PLA2G2C or PLA2G4E or PLA2G2A or PLA2G2E or PLA2G4B

343. (No1)
   pmet_HMR_5254 [lysosome] + 1.3275e-08 prot_O15496 [extracellular] => 2-lysolecithin pool [lysosome] + fatty acid-LD-PC pool [lysosome]
   Genes: PLA2G10

344. (No2)
   pmet_HMR_5254 [lysosome] + 1.3275e-08 prot_Q9NZ20 [extracellular] => 2-lysolecithin pool [lysosome] + fatty acid-LD-PC pool [lysosome]
   Genes: PLA2G3

345. (No3)
   pmet_HMR_5254 [lysosome] + 1.3275e-08 prot_Q9UP65 [extracellular] => 2-lysolecithin pool [lysosome] + fatty acid-LD-PC pool [lysosome]
   Genes: PLA2G4C

346. (No4)
   pmet_HMR_5254 [lysosome] + 1.3275e-08 prot_P47712 [extracellular] => 2-lysolecithin pool [lysosome] + fatty acid-LD-PC pool [lysosome]
   Genes: PLA2G4A

347. (No5)
   pmet_HMR_5254 [lysosome] + 1.3275e-08 prot_Q9UNK4 [extracellular] => 2-lysolecithin pool [lysosome] + fatty acid-LD-PC pool [lysosome]
   Genes: PLA2G2D

348. (No6)
   pmet_HMR_5254 [lysosome] + 1.3275e-08 prot_Q9BZM1 [extracellular] => 2-lysolecithin pool [lysosome] + fatty acid-LD-PC pool [lysosome]
   Genes: PLA2G12A

349. (No7)
   pmet_HMR_5254 [lysosome] + 1.3275e-08 prot_P39877 [extracellular] => 2-lysolecithin pool [lysosome] + fatty acid-LD-PC pool [lysosome]
   Genes: PLA2G5

350. (No8)
   pmet_HMR_5254 [lysosome] + 0.00025253 prot_Q9BX93 [extracellular] => 2-lysolecithin pool [lysosome] + fatty acid-LD-PC pool [lysosome]
   Genes: PLA2G12B

351. (No9)
   pmet_HMR_5254 [lysosome] + 1.3275e-08 prot_Q9BZM2 [extracellular] => 2-lysolecithin pool [lysosome] + fatty acid-LD-PC pool [lysosome]
   Genes: PLA2G2F

352. (No10)
   pmet_HMR_5254 [lysosome] + 1.3275e-08 prot_Q86XP0 [extracellular] => 2-lysolecithin pool [lysosome] + fatty acid-LD-PC pool [lysosome]
   Genes: PLA2G4D

353. (No11)
   pmet_HMR_5254 [lysosome] + 1.3275e-08 prot_Q6P1J6 [extracellular] => 2-lysolecithin pool [lysosome] + fatty acid-LD-PC pool [lysosome]
   Genes: PLB1

354. (No12)
   pmet_HMR_5254 [lysosome] + 1.3275e-08 prot_Q68DD2 [extracellular] => 2-lysolecithin pool [lysosome] + fatty acid-LD-PC pool [lysosome]
   Genes: PLA2G4F

355. (No13)
   pmet_HMR_5254 [lysosome] + 1.3275e-08 prot_P04054 [extracellular] => 2-lysolecithin pool [lysosome] + fatty acid-LD-PC pool [lysosome]
   Genes: PLA2G1B

356. (No14)
   pmet_HMR_5254 [lysosome] + 0.00025253 prot_P53816 [extracellular] => 2-lysolecithin pool [lysosome] + fatty acid-LD-PC pool [lysosome]
   Genes: PLAAT3

357. (No15)
   pmet_HMR_5254 [lysosome] + 1.3275e-08 prot_O60733 [extracellular] => 2-lysolecithin pool [lysosome] + fatty acid-LD-PC pool [lysosome]
   Genes: PLA2G6

358. (No16)
   pmet_HMR_5254 [lysosome] + 0.00025253 prot_Q5R387 [extracellular] => 2-lysolecithin pool [lysosome] + fatty acid-LD-PC pool [lysosome]
   Genes: PLA2G2C

359. (No17)
   pmet_HMR_5254 [lysosome] + 1.3275e-08 prot_Q3MJ16 [extracellular] => 2-lysolecithin pool [lysosome] + fatty acid-LD-PC pool [lysosome]
   Genes: PLA2G4E

360. (No18)
   pmet_HMR_5254 [lysosome] + 1.3275e-08 prot_P14555 [extracellular] => 2-lysolecithin pool [lysosome] + fatty acid-LD-PC pool [lysosome]
   Genes: PLA2G2A

361. (No19)
   pmet_HMR_5254 [lysosome] + 1.3275e-08 prot_Q9NZK7 [extracellular] => 2-lysolecithin pool [lysosome] + fatty acid-LD-PC pool [lysosome]
   Genes: PLA2G2E

362. (No20)
   pmet_HMR_5254 [lysosome] + 1.3275e-08 prot_P0C869 [extracellular] => 2-lysolecithin pool [lysosome] + fatty acid-LD-PC pool [lysosome]
   Genes: PLA2G4B

363. (arm)
   1-alkyl-2-acylglycerol + CDP-ethanolamine => pmet_HMR_7599  (cytosol)
   Genes: CEPT1 or SELENOI

364. (No1)
   pmet_HMR_7599 [cytosol] + 0.0046975 prot_Q9Y6K0 [extracellular] => 1-alkyl-2-acylglycerophosphoethanolamine [cytosol] + CMP [cytosol]
   Genes: CEPT1

365. (No2)
   pmet_HMR_7599 [cytosol] + 0.0046975 prot_Q9C0D9 [extracellular] => 1-alkyl-2-acylglycerophosphoethanolamine [cytosol] + CMP [cytosol]
   Genes: SELENOI

366. (arm)
   glyceraldehyde + H+ + NADPH => pmet_HMR_0453  (cytosol)
   Genes: AKR1B1 or AKR1A1 or ADH6 or ADH1A or ADH7 or ADH1B or ADH5 or AKR1B10 or ADH4 or ADH1C

367. (No1)
   1.9425e-06 prot_P15121 [extracellular] + pmet_HMR_0453 [cytosol] => glycerol [cytosol] + NADP+ [cytosol]
   Genes: AKR1B1

368. (reversible) (arm)
   glycerol + NADP+ => pmet_HMR_0453_REV  (cytosol)
   Genes: AKR1B1 or AKR1A1 or ADH6 or ADH1A or ADH7 or ADH1B or ADH5 or AKR1B10 or ADH4 or ADH1C

369. (reversible) (No1)
   1.9425e-06 prot_P15121 [extracellular] + pmet_HMR_0453_REV [cytosol] => glyceraldehyde [cytosol] + H+ [cytosol] + NADPH [cytosol]
   Genes: AKR1B1

370. (arm)
   glyceraldehyde + H2O + NAD+ => pmet_HMR_0456  (cytosol)
   Genes: ALDH3A2 or ALDH2 or ALDH1B1 or ALDH9A1 or ALDH7A1

371. (No1)
   7.9365e-05 prot_P51648 [extracellular] + pmet_HMR_0456 [cytosol] => glycerate [cytosol] + 2 H+ [cytosol] + NADH [cytosol]
   Genes: ALDH3A2

372. (No2)
   7.9365e-05 prot_P05091 [extracellular] + pmet_HMR_0456 [cytosol] => glycerate [cytosol] + 2 H+ [cytosol] + NADH [cytosol]
   Genes: ALDH2

373. (No3)
   7.9365e-05 prot_P30837 [extracellular] + pmet_HMR_0456 [cytosol] => glycerate [cytosol] + 2 H+ [cytosol] + NADH [cytosol]
   Genes: ALDH1B1

374. (No4)
   7.9365e-05 prot_P49189 [extracellular] + pmet_HMR_0456 [cytosol] => glycerate [cytosol] + 2 H+ [cytosol] + NADH [cytosol]
   Genes: ALDH9A1

375. (No5)
   7.9365e-05 prot_P49419 [extracellular] + pmet_HMR_0456 [cytosol] => glycerate [cytosol] + 2 H+ [cytosol] + NADH [cytosol]
   Genes: ALDH7A1

376. (reversible) (No2)
   0.0098155 prot_P14550 [extracellular] + pmet_HMR_0453_REV [cytosol] => glyceraldehyde [cytosol] + H+ [cytosol] + NADPH [cytosol]
   Genes: AKR1A1

377. (reversible) (No3)
   9.812e-07 prot_P28332 [extracellular] + pmet_HMR_0453_REV [cytosol] => glyceraldehyde [cytosol] + H+ [cytosol] + NADPH [cytosol]
   Genes: ADH6

378. (reversible) (No4)
   9.812e-07 prot_P07327 [extracellular] + pmet_HMR_0453_REV [cytosol] => glyceraldehyde [cytosol] + H+ [cytosol] + NADPH [cytosol]
   Genes: ADH1A

379. (reversible) (No5)
   9.812e-07 prot_P40394 [extracellular] + pmet_HMR_0453_REV [cytosol] => glyceraldehyde [cytosol] + H+ [cytosol] + NADPH [cytosol]
   Genes: ADH7

380. (reversible) (No6)
   9.812e-07 prot_P00325 [extracellular] + pmet_HMR_0453_REV [cytosol] => glyceraldehyde [cytosol] + H+ [cytosol] + NADPH [cytosol]
   Genes: ADH1B

381. (reversible) (No7)
   9.812e-07 prot_P11766 [extracellular] + pmet_HMR_0453_REV [cytosol] => glyceraldehyde [cytosol] + H+ [cytosol] + NADPH [cytosol]
   Genes: ADH5

382. (reversible) (No8)
   1.1067e-06 prot_O60218 [extracellular] + pmet_HMR_0453_REV [cytosol] => glyceraldehyde [cytosol] + H+ [cytosol] + NADPH [cytosol]
   Genes: AKR1B10

383. (reversible) (No9)
   9.812e-07 prot_P08319 [extracellular] + pmet_HMR_0453_REV [cytosol] => glyceraldehyde [cytosol] + H+ [cytosol] + NADPH [cytosol]
   Genes: ADH4

384. (reversible) (No10)
   9.812e-07 prot_P00326 [extracellular] + pmet_HMR_0453_REV [cytosol] => glyceraldehyde [cytosol] + H+ [cytosol] + NADPH [cytosol]
   Genes: ADH1C

385. (No2)
   4.2735e-05 prot_P14550 [extracellular] + pmet_HMR_0453 [cytosol] => glycerol [cytosol] + NADP+ [cytosol]
   Genes: AKR1A1

386. (No3)
   5.7774e-08 prot_P28332 [extracellular] + pmet_HMR_0453 [cytosol] => glycerol [cytosol] + NADP+ [cytosol]
   Genes: ADH6

387. (No4)
   5.7774e-08 prot_P07327 [extracellular] + pmet_HMR_0453 [cytosol] => glycerol [cytosol] + NADP+ [cytosol]
   Genes: ADH1A

388. (No5)
   5.7774e-08 prot_P40394 [extracellular] + pmet_HMR_0453 [cytosol] => glycerol [cytosol] + NADP+ [cytosol]
   Genes: ADH7

389. (No6)
   5.7774e-08 prot_P00325 [extracellular] + pmet_HMR_0453 [cytosol] => glycerol [cytosol] + NADP+ [cytosol]
   Genes: ADH1B

390. (No7)
   5.7774e-08 prot_P11766 [extracellular] + pmet_HMR_0453 [cytosol] => glycerol [cytosol] + NADP+ [cytosol]
   Genes: ADH5

391. (No8)
   1.5518e-06 prot_O60218 [extracellular] + pmet_HMR_0453 [cytosol] => glycerol [cytosol] + NADP+ [cytosol]
   Genes: AKR1B10

392. (No9)
   5.7774e-08 prot_P08319 [extracellular] + pmet_HMR_0453 [cytosol] => glycerol [cytosol] + NADP+ [cytosol]
   Genes: ADH4

393. (No10)
   5.7774e-08 prot_P00326 [extracellular] + pmet_HMR_0453 [cytosol] => glycerol [cytosol] + NADP+ [cytosol]
   Genes: ADH1C

394. (arm)
   DHAP + H2O => pmet_HMR_4390  (extracellular)
   Genes: ALPL or ALPP or ALPG or ALPI

395. (No1)
   pmet_HMR_4390 + 2.8607e-07 prot_P05186 => glycerone + Pi  (extracellular)
   Genes: ALPL

396. (reversible) (arm)
   glycerone + Pi => pmet_HMR_4390_REV  (extracellular)
   Genes: ALPL or ALPP or ALPG or ALPI

397. (reversible) (No1)
   2.8607e-07 prot_P05186 + pmet_HMR_4390_REV => DHAP + H2O  (extracellular)
   Genes: ALPL

398. (reversible) (No2)
   2.8607e-07 prot_P05187 + pmet_HMR_4390_REV => DHAP + H2O  (extracellular)
   Genes: ALPP

399. (reversible) (No3)
   2.8607e-07 prot_P10696 + pmet_HMR_4390_REV => DHAP + H2O  (extracellular)
   Genes: ALPG

400. (reversible) (No4)
   2.8607e-07 prot_P09923 + pmet_HMR_4390_REV => DHAP + H2O  (extracellular)
   Genes: ALPI

401. (No2)
   pmet_HMR_4390 + 2.8607e-07 prot_P05187 => glycerone + Pi  (extracellular)
   Genes: ALPP

402. (No3)
   pmet_HMR_4390 + 2.8607e-07 prot_P10696 => glycerone + Pi  (extracellular)
   Genes: ALPG

403. (No4)
   pmet_HMR_4390 + 2.8607e-07 prot_P09923 => glycerone + Pi  (extracellular)
   Genes: ALPI

Subsystem: Glycerolipid metabolism